Zobellia_galactanivorans_SEED_model (sandialabs/RetSynth): Fatty acid biosynthesis
Organism: Zobellia galactanivorans
25 reactions and 33 genes.
The model file names no subsystems; reactions are grouped by the subsystem or pathway that their identifiers have in BiGG, VMH, KEGG or MetaCyc, so a group may be only a fragment of its pathway.

1. Hexadecanoyl-[acyl-carrier protein]:malonyl-CoA (rxn05328_c0), EC 1.3.1.9
   H+ + NADH + (2E)-Hexadecenoyl-[acp] -> hexadecanoyl-acp + NAD  (cytosol_0)
   Genes: kb|g.27051.CDS.4128

2. hexadecanoyl-ACP:[acyl-carrier-protein] transferase (rxn05458_c0), EC 2.3.1.2
   hexadecanoyl-acp + CoA <-> Palmitoyl-CoA + ACP  (cytosol_0)
   Genes: kb|g.27051.CDS.2240 or kb|g.27051.CDS.224

3. malonyl-ACP:[acyl-carrier-protein] transferase (rxn05465_c0), EC 2.3.1.39
   ACP + Malonyl-CoA <-> Malonyl-acyl-carrierprotein- + CoA  (cytosol_0)
   Genes: kb|g.27051.CDS.2240 or kb|g.27051.CDS.224

4. butyryl-[acyl-carrier protein]:malonyl-[acyl-carrier-protein] (rxn05346_c0), EC 2.3.1.86
   Butyryl-ACP + H+ + Malonyl-acyl-carrierprotein- -> ACP + CO2 + 3-Oxohexanoyl-[acp]  (cytosol_0)
   Genes: ((kb|g.27051.CDS.2287 or kb|g.27051.CDS.769 or kb|g.27051.CDS.4358 or kb|g.27051.CDS.1137) and (kb|g.27051.CDS.1443 or kb|g.27051.CDS.4452 or kb|g.27051.CDS.1404 or kb|g.27051.CDS.2553 or kb|g.27051.CDS.2711)) or (kb|g.27051.CDS.4139 or kb|g.27051.CDS.2267)

5. (3R)-3-Hydroxyhexanoyl-[acyl-carrier-protein]:NADP+ oxidoreductase (rxn05337_c0), EC 2.3.1.86
   NADP + D-3-Hydroxyhexanoyl-[acp] <-> H+ + 3-Oxohexanoyl-[acp] + NADPH  (cytosol_0)
   Genes: kb|g.27051.CDS.4655 or kb|g.27051.CDS.2466 or kb|g.27051.CDS.1457 or kb|g.27051.CDS.1962 or kb|g.27051.CDS.4389 or kb|g.27051.CDS.450 or kb|g.27051.CDS.519 or kb|g.27051.CDS.2975 or kb|g.27051.CDS.4449 or kb|g.27051.CDS.2367 or kb|g.27051.CDS.3846 or kb|g.27051.CDS.4384 or kb|g.27051.CDS.1027 or kb|g.27051.CDS.2272 or kb|g.27051.CDS.3809 or kb|g.27051.CDS.357 or kb|g.27051.CDS.3957

6. acetyl-CoA:[acyl-carrier-protein] S-acetyltransferase (rxn05349_c0), EC 2.3.1.86
   ACP + Acetyl-CoA <-> CoA + Acetyl-ACP  (cytosol_0)
   Genes: (kb|g.27051.CDS.2287 or kb|g.27051.CDS.769 or kb|g.27051.CDS.4358 or kb|g.27051.CDS.1137) and (kb|g.27051.CDS.1443 or kb|g.27051.CDS.4452 or kb|g.27051.CDS.1404 or kb|g.27051.CDS.2553 or kb|g.27051.CDS.2711)

7. Acyl-[acyl-carrier-protein]:malonyl-[acyl-carrier-protein] (rxn05347_c0), EC 2.3.1.86
   H+ + Malonyl-acyl-carrierprotein- + Acetyl-ACP -> ACP + CO2 + Acetoacetyl-ACP  (cytosol_0)
   Genes: ((kb|g.27051.CDS.2287 or kb|g.27051.CDS.769 or kb|g.27051.CDS.4358 or kb|g.27051.CDS.1137) and (kb|g.27051.CDS.1443 or kb|g.27051.CDS.4452 or kb|g.27051.CDS.1404 or kb|g.27051.CDS.2553 or kb|g.27051.CDS.2711)) or (kb|g.27051.CDS.4139 or kb|g.27051.CDS.2267)

8. (3R)-3-Hydroxybutanoyl-[acyl-carrier protein]:NADP+ oxidoreductase (rxn05339_c0), EC 2.3.1.86
   NADP + (R)-3-Hydroxybutanoyl-[acyl-carrier protein] <-> H+ + Acetoacetyl-ACP + NADPH  (cytosol_0)
   Genes: kb|g.27051.CDS.4655 or kb|g.27051.CDS.2466 or kb|g.27051.CDS.1457 or kb|g.27051.CDS.1962 or kb|g.27051.CDS.4389 or kb|g.27051.CDS.450 or kb|g.27051.CDS.519 or kb|g.27051.CDS.2975 or kb|g.27051.CDS.4449 or kb|g.27051.CDS.2367 or kb|g.27051.CDS.3846 or kb|g.27051.CDS.4384 or kb|g.27051.CDS.1027 or kb|g.27051.CDS.2272 or kb|g.27051.CDS.3809 or kb|g.27051.CDS.357 or kb|g.27051.CDS.3957

9. hexanoyl-[acyl-carrier protein]:malonyl-[acyl-carrier-protein] (rxn05350_c0), EC 2.3.1.86
   H+ + Hexanoyl-ACP + Malonyl-acyl-carrierprotein- -> ACP + CO2 + 3-oxooctanoyl-acp  (cytosol_0)
   Genes: ((kb|g.27051.CDS.2287 or kb|g.27051.CDS.769 or kb|g.27051.CDS.4358 or kb|g.27051.CDS.1137) and (kb|g.27051.CDS.1443 or kb|g.27051.CDS.4452 or kb|g.27051.CDS.1404 or kb|g.27051.CDS.2553 or kb|g.27051.CDS.2711)) or (kb|g.27051.CDS.4139 or kb|g.27051.CDS.2267)

10. (3R)-3-Hydroxyoctanoyl-[acyl-carrier-protein]:NADP+ oxidoreductase (rxn05341_c0), EC 2.3.1.86
   (R)-3-Hydroxyoctanoyl-[acyl-carrier protein] + NADP <-> H+ + 3-oxooctanoyl-acp + NADPH  (cytosol_0)
   Genes: kb|g.27051.CDS.4655 or kb|g.27051.CDS.2466 or kb|g.27051.CDS.1457 or kb|g.27051.CDS.1962 or kb|g.27051.CDS.4389 or kb|g.27051.CDS.450 or kb|g.27051.CDS.519 or kb|g.27051.CDS.2975 or kb|g.27051.CDS.4449 or kb|g.27051.CDS.2367 or kb|g.27051.CDS.3846 or kb|g.27051.CDS.4384 or kb|g.27051.CDS.1027 or kb|g.27051.CDS.2272 or kb|g.27051.CDS.3809 or kb|g.27051.CDS.357 or kb|g.27051.CDS.3957

11. dodecanoyl-[acyl-carrier-protein]:malonyl-[acyl-carrier-protein] (rxn05345_c0), EC 2.3.1.86
   H+ + Malonyl-acyl-carrierprotein- + Dodecanoyl-ACP -> ACP + CO2 + 3-oxotetradecanoyl-acp  (cytosol_0)
   Genes: ((kb|g.27051.CDS.2287 or kb|g.27051.CDS.769 or kb|g.27051.CDS.4358 or kb|g.27051.CDS.1137) and (kb|g.27051.CDS.1443 or kb|g.27051.CDS.4452 or kb|g.27051.CDS.1404 or kb|g.27051.CDS.2553 or kb|g.27051.CDS.2711)) or (kb|g.27051.CDS.4139 or kb|g.27051.CDS.2267)

12. (3R)-3-Hydroxytetradecanoyl-[acyl-carrier-protein]:NADP+ (rxn05342_c0), EC 2.3.1.86
   HMA + NADP <-> H+ + 3-oxotetradecanoyl-acp + NADPH  (cytosol_0)
   Genes: kb|g.27051.CDS.4655 or kb|g.27051.CDS.2466 or kb|g.27051.CDS.1457 or kb|g.27051.CDS.1962 or kb|g.27051.CDS.4389 or kb|g.27051.CDS.450 or kb|g.27051.CDS.519 or kb|g.27051.CDS.2975 or kb|g.27051.CDS.4449 or kb|g.27051.CDS.2367 or kb|g.27051.CDS.3846 or kb|g.27051.CDS.4384 or kb|g.27051.CDS.1027 or kb|g.27051.CDS.2272 or kb|g.27051.CDS.3809 or kb|g.27051.CDS.357 or kb|g.27051.CDS.3957

13. Decanoyl-[acyl-carrier protein]:malonyl-[acyl-carrier-protein] (rxn05348_c0), EC 2.3.1.86
   Decanoyl-ACP + H+ + Malonyl-acyl-carrierprotein- -> 3-oxododecanoyl-acp + ACP + CO2  (cytosol_0)
   Genes: ((kb|g.27051.CDS.2287 or kb|g.27051.CDS.769 or kb|g.27051.CDS.4358 or kb|g.27051.CDS.1137) and (kb|g.27051.CDS.1443 or kb|g.27051.CDS.4452 or kb|g.27051.CDS.1404 or kb|g.27051.CDS.2553 or kb|g.27051.CDS.2711)) or (kb|g.27051.CDS.4139 or kb|g.27051.CDS.2267)

14. (3R)-3-Hydroxydodecanoyl-[acyl-carrier-protein]:NADP+ oxidoreductase (rxn05340_c0), EC 2.3.1.86
   NADP + D-3-Hydroxydodecanoyl-[acp] <-> 3-oxododecanoyl-acp + H+ + NADPH  (cytosol_0)
   Genes: kb|g.27051.CDS.4655 or kb|g.27051.CDS.2466 or kb|g.27051.CDS.1457 or kb|g.27051.CDS.1962 or kb|g.27051.CDS.4389 or kb|g.27051.CDS.450 or kb|g.27051.CDS.519 or kb|g.27051.CDS.2975 or kb|g.27051.CDS.4449 or kb|g.27051.CDS.2367 or kb|g.27051.CDS.3846 or kb|g.27051.CDS.4384 or kb|g.27051.CDS.1027 or kb|g.27051.CDS.2272 or kb|g.27051.CDS.3809 or kb|g.27051.CDS.357 or kb|g.27051.CDS.3957

15. Tetradecanoyl-[acyl-carrier protein]:malonyl-[acyl-carrier-protein] (rxn05344_c0), EC 2.3.1.86
   H+ + Malonyl-acyl-carrierprotein- + Myristoyl-ACP -> ACP + 3-oxohexadecanoyl-acp + CO2  (cytosol_0)
   Genes: ((kb|g.27051.CDS.2287 or kb|g.27051.CDS.769 or kb|g.27051.CDS.4358 or kb|g.27051.CDS.1137) and (kb|g.27051.CDS.1443 or kb|g.27051.CDS.4452 or kb|g.27051.CDS.1404 or kb|g.27051.CDS.2553 or kb|g.27051.CDS.2711)) or (kb|g.27051.CDS.4139 or kb|g.27051.CDS.2267)

16. (3R)-3-Hydroxypalmitoyl-[acyl-carrier-protein]:NADP+ oxidoreductase (rxn05336_c0), EC 2.3.1.86
   R-3-hydroxypalmitoyl-acyl-carrierprotein- + NADP <-> 3-oxohexadecanoyl-acp + H+ + NADPH  (cytosol_0)
   Genes: kb|g.27051.CDS.4655 or kb|g.27051.CDS.2466 or kb|g.27051.CDS.1457 or kb|g.27051.CDS.1962 or kb|g.27051.CDS.4389 or kb|g.27051.CDS.450 or kb|g.27051.CDS.519 or kb|g.27051.CDS.2975 or kb|g.27051.CDS.4449 or kb|g.27051.CDS.2367 or kb|g.27051.CDS.3846 or kb|g.27051.CDS.4384 or kb|g.27051.CDS.1027 or kb|g.27051.CDS.2272 or kb|g.27051.CDS.3809 or kb|g.27051.CDS.357 or kb|g.27051.CDS.3957

17. Octanoyl-[acyl-carrier protein]:malonyl-[acyl-carrier-protein] (rxn05343_c0), EC 2.3.1.86
   H+ + Malonyl-acyl-carrierprotein- + Octanoyl-ACP -> ACP + CO2 + 3-oxodecanoyl-acp  (cytosol_0)
   Genes: ((kb|g.27051.CDS.2287 or kb|g.27051.CDS.769 or kb|g.27051.CDS.4358 or kb|g.27051.CDS.1137) and (kb|g.27051.CDS.1443 or kb|g.27051.CDS.4452 or kb|g.27051.CDS.1404 or kb|g.27051.CDS.2553 or kb|g.27051.CDS.2711)) or (kb|g.27051.CDS.4139 or kb|g.27051.CDS.2267)

18. (3R)-3-Hydroxydecanoyl-[acyl-carrier-protein]:NADP+ oxidoreductase (rxn05338_c0), EC 2.3.1.86
   (R)-3-Hydroxydecanoyl-[acyl-carrier protein] + NADP <-> H+ + 3-oxodecanoyl-acp + NADPH  (cytosol_0)
   Genes: kb|g.27051.CDS.4655 or kb|g.27051.CDS.2466 or kb|g.27051.CDS.1457 or kb|g.27051.CDS.1962 or kb|g.27051.CDS.4389 or kb|g.27051.CDS.450 or kb|g.27051.CDS.519 or kb|g.27051.CDS.2975 or kb|g.27051.CDS.4449 or kb|g.27051.CDS.2367 or kb|g.27051.CDS.3846 or kb|g.27051.CDS.4384 or kb|g.27051.CDS.1027 or kb|g.27051.CDS.2272 or kb|g.27051.CDS.3809 or kb|g.27051.CDS.357 or kb|g.27051.CDS.3957

19. Dodecanoyl-[acyl-carrier protein]:malonyl-CoA (rxn05324_c0), EC 1.3.1.9
   H+ + (2E)-Dodecenoyl-[acp] + NADH -> Dodecanoyl-ACP + NAD  (cytosol_0)
   Genes: kb|g.27051.CDS.4128

20. Butyryl-[acyl-carrier protein]:malonyl-CoA (rxn05322_c0), EC 1.3.1.9
   H+ + NADH + But-2-enoyl-[acyl-carrier protein] -> Butyryl-ACP + NAD  (cytosol_0)
   Genes: kb|g.27051.CDS.4128

21. Octanoyl-[acyl-carrier protein]:malonyl-CoA (rxn05325_c0), EC 1.3.1.9
   (2E)-Octenoyl-[acp] + H+ + NADH -> Octanoyl-ACP + NAD  (cytosol_0)
   Genes: kb|g.27051.CDS.4128

22. Tetradecanoyl-[acyl-carrier protein]:malonyl-CoA (rxn05323_c0), EC 1.3.1.9
   H+ + (2E)-Tetradecenoyl-[acp] + NADH -> NAD + Myristoyl-ACP  (cytosol_0)
   Genes: kb|g.27051.CDS.4128

23. Hexanoyl-[acyl-carrier protein]:malonyl-CoA (rxn05326_c0), EC 1.3.1.9
   H+ + NADH + (2E)-Hexenoyl-[acp] -> Hexanoyl-ACP + NAD  (cytosol_0)
   Genes: kb|g.27051.CDS.4128

24. Palmitate:CoA ligase (AMP-forming) (rxn00947_c0), EC 6.2.1.3
   H+ + ATP + Palmitate + CoA -> Palmitoyl-CoA + AMP + PPi  (cytosol_0)
   Genes: kb|g.27051.CDS.38 or kb|g.27051.CDS.62

25. Decanoyl-[acyl-carrier protein]:malonyl-CoA (rxn05327_c0), EC 1.3.1.9
   (2E)-Decenoyl-[acp] + H+ + NADH -> Decanoyl-ACP + NAD  (cytosol_0)
   Genes: kb|g.27051.CDS.4128

Genes: kb|g.27051.CDS.4128, kb|g.27051.CDS.4655, kb|g.27051.CDS.2466, kb|g.27051.CDS.1457, kb|g.27051.CDS.1962, kb|g.27051.CDS.4389, kb|g.27051.CDS.450, kb|g.27051.CDS.519, kb|g.27051.CDS.2975, kb|g.27051.CDS.4449, kb|g.27051.CDS.2367, kb|g.27051.CDS.3846, kb|g.27051.CDS.4384, kb|g.27051.CDS.1027, kb|g.27051.CDS.2272, kb|g.27051.CDS.3809, kb|g.27051.CDS.357, kb|g.27051.CDS.3957, kb|g.27051.CDS.2287, kb|g.27051.CDS.769, kb|g.27051.CDS.4358, kb|g.27051.CDS.1137, kb|g.27051.CDS.1443, kb|g.27051.CDS.4452, kb|g.27051.CDS.1404, kb|g.27051.CDS.2553, kb|g.27051.CDS.2711, kb|g.27051.CDS.4139, kb|g.27051.CDS.2267, kb|g.27051.CDS.2240, kb|g.27051.CDS.224, kb|g.27051.CDS.38, kb|g.27051.CDS.62